Citric Acid Cycle in Rhodopseudomonas palustris CGA009
Subsystem of Rhodopseudomonas palustris CGA009 (jmcamza/biotech-strains-gems), a genome-scale metabolic model of Rhodopseudomonas palustris CGA009. It holds 12 reactions and 11 genes.
The model file names no subsystems; reactions are grouped by the subsystem or pathway that their identifiers have in BiGG, VMH, KEGG or MetaCyc, so a group may be only a fragment of its pathway.

reaction | equation | compartment | EC | gene rule | PMID
AKGDb: Oxoglutarate dehydrogenase (dihydrolipoamide S-succinyltransferase) | CoA + S Succinyldihydrolipoamide → Succinyl-CoA + Dihydrolipoamide | cytosol | 2.3.1.61 | odhB [WP_011155756_1] | -
SUCOAS: Succinyl-CoA synthetase (ADP-forming) | ATP + CoA + Succinate ⇌ ADP + Phosphate + Succinyl-CoA | cytosol | 6.2.1.5 | sucD [WP_011155758_1] and sucC [WP_011155759_1] | -
FRD3: Fumarate reductase | 2-Demethylmenaquinol 8 + Fumarate → 2-Demethylmenaquinone 8 + Succinate | cytosol | 1.3.99.1 | - | -
FUM: Fumarase | Fumarate + H2O ⇌ L-Malate | cytosol | 4.2.1.2 | fumC [WP_011156892_1] or I8G32_RS19970 [WP_011159412_1] or fumC [WP_042441648_1] | -
MDH: Malate dehydrogenase | L-Malate + NAD+ ⇌ H+ + NADH + Oxaloacetate | cytosol | 1.1.1.37 | mdh [WP_011155760_1] or I8G32_RS19335 [WP_011159294_1] | -
CS: Citrate synthase | Acetyl-CoA + H2O + Oxaloacetate → Citrate + CoA + H+ | cytosol | 2.3.3.3 | gltA [WP_011158456_1] | -
ACONT: Aconitase | Citrate ⇌ Isocitrate | cytosol | 4.2.1.3 | acnA [WP_011155770_1] | -
ACONTb: Aconitase (half-reaction B, Isocitrate hydro-lyase) | Cis-Aconitate + H2O ⇌ Isocitrate | cytosol | 4.2.1.3 | acnA [WP_011155770_1] | -
ICDHyr: Isocitrate dehydrogenase (NADP) | Isocitrate + NADP+ ⇌ 2-Oxoglutarate + CO2 + NADPH | cytosol | 1.1.1.42 | I8G32_RS19740 [WP_011159372_1] | -
ACONTa: Aconitase (half-reaction A, Citrate hydro-lyase) | Citrate ⇌ Cis-Aconitate + H2O | cytosol | 4.2.1.3 | acnA [WP_011155770_1] | -
MDH2: Malate dehydrogenase (ubiquinone 8 as acceptor) | L-Malate + Ubiquinone-8 → Oxaloacetate + Ubiquinol-8 | cytosol | - | mqo [WP_011156894_1] | -
MDH3: Malate dehydrogenase (menaquinone 8 as acceptor) | L-Malate + Menaquinone 8 → Menaquinol 8 + Oxaloacetate | cytosol | - | mqo [WP_011156894_1] | -

Genes: acnA, odhB, gltA, fumC, I8G32_RS19970, I8G32_RS19740, mdh, I8G32_RS19335, mqo, sucD, sucC